One subsystem of Acinetobacter baumannii ATCC 17978 (ModelSEED/ProjectNotebooks), a genome-scale metabolic model of Acinetobacter baumannii ATCC 17978: 9 reactions and 8 genes.
The model file names no subsystems; reactions are grouped by the subsystem or pathway that their identifiers have in BiGG, VMH, KEGG or MetaCyc, so a group may be only a fragment of its pathway.

reaction | equation | compartment | EC | gene rule | PMID
GTP 7,8-8,9-dihydrolase (pyrophosphate-forming) | GTP + 3 H2O → PPi + 2,5-Diamino-6-(5'-phosphoribosylamino)-4-pyrimidineone + H+ + Formate | cytosol | 3.5.4.25 | peg_3214 or peg_3494 | -
2,5-Diamino-6-hydroxy-4-(5-phosphoribosylamino)-pyrimidine | H2O + 2,5-Diamino-6-(5'-phosphoribosylamino)-4-pyrimidineone + H+ → NH3 + 5-Amino-6--5-phosphoribosylaminouracil | cytosol | 3.5.4.26 | peg_236 | -
5-amino-6-(5-phosphoribitylamino)uracil:NADP+ 1'-oxidoreductase | NADP + 5-Amino-6--5-phosphoribitylaminouracil ⇌ NADPH + 5-Amino-6--5-phosphoribosylaminouracil + H+ | cytosol | 1.1.1.193 | peg_236 | -
pyrimidine phosphatase | H2O + 5-Amino-6--5-phosphoribitylaminouracil → Phosphate + 4--1-D-Ribitylamino-5-aminouracil + H+ | cytosol | 3.1.3.-, 3.1.3.104 | GAP | -
6,7-Dimethyl-8-(1-D-ribityl)lumazine:6,7-dimethyl-8-(1-D-ribityl) | 3-4-dihydroxy-2-butanone4-phosphate + 4--1-D-Ribitylamino-5-aminouracil ⇌ 6-7-Dimethyl-8--1-D-ribityllumazine + Phosphate + 2 H2O + H+ | cytosol | 2.5.1.78 | peg_3495 | -
6,7-Dimethyl-8-(1-D-ribityl)lumazine:6,7-dimethyl-8-(1-D-ribityl) | 2 6-7-Dimethyl-8--1-D-ribityllumazine → Riboflavin + 4--1-D-Ribitylamino-5-aminouracil | cytosol | 2.5.1.9 | peg_238 | -
ATP:riboflavin 5'-phosphotransferase | Riboflavin + ATP ⇌ FMN + ADP | cytosol | 2.7.1.26 | peg_44 | -
ATP:FMN adenylyltransferase | FMN + ATP → FAD + PPi | cytosol | 2.7.7.2 | peg_44 | -
3,4-Dihydroxy-2-butanone 4-phosphate synthase | D-Ribulose5-phosphate → 3-4-dihydroxy-2-butanone4-phosphate + H+ + Formate | cytosol | 4.1.99.12 | peg_3214 or peg_3494 or peg_849 | -

Genes: peg_3214, peg_3494, peg_44, GAP, peg_849, peg_3495, peg_236, peg_238

Subsystem: Riboflavin metabolism